Pathway: Glycerophospholipid metabolism - Halomonas sp. 1513
KEGG pathway halo00564
Organism: Halomonas sp. 1513 (Prokaryotes > Bacteria > other Gammaproteobacteria > Halomonas)
Genes are placed on KEGG's reference pathway by orthology. The organism may not use every step.
Class: Metabolism > Lipid metabolism

[Phosphatidylcholine (PC) biosynthesis, PE => PC (module M00091, complete in this genome)]
Step 1: Phosphatidylethanolamine => Phosphatidyl-N-methylethanolamine. S-Adenosyl-L-methionine + Phosphatidylethanolamine <=> S-Adenosyl-L-homocysteine + Phosphatidyl-N-methylethanolamine (R02056, EC 2.1.1.17). Catalysed by phosphatidylethanolamine/phosphatidyl-N-methylethanolamine N-methyltransferase: BWR19_15735.
Step 2: Phosphatidyl-N-methylethanolamine => Phosphatidyl-N-dimethylethanolamine. S-Adenosyl-L-methionine + Phosphatidyl-N-methylethanolamine <=> S-Adenosyl-L-homocysteine + Phosphatidyl-N-dimethylethanolamine (R03424, EC 2.1.1.71). Catalysed by phosphatidylethanolamine/phosphatidyl-N-methylethanolamine N-methyltransferase: BWR19_15735.
Step 3: Phosphatidyl-N-dimethylethanolamine => Phosphatidylcholine. S-Adenosyl-L-methionine + Phosphatidyl-N-dimethylethanolamine <=> S-Adenosyl-L-homocysteine + Phosphatidylcholine (R01320, EC 2.1.1.71). Catalysed by phosphatidylethanolamine/phosphatidyl-N-methylethanolamine N-methyltransferase: BWR19_15735.

[Phosphatidylethanolamine (PE) biosynthesis, PA => PS => PE (module M00093, complete in this genome)]
Step 1: Phosphatidate => CDP-diacylglycerol. CTP + Phosphatidate <=> Diphosphate + CDP-diacylglycerol (R01799, EC 2.7.7.41). Catalysed by phosphatidate cytidylyltransferase: BWR19_02250.
Step 2: CDP-diacylglycerol => Phosphatidylserine. CDP-diacylglycerol + L-Serine <=> CMP + Phosphatidylserine (R01800, EC 2.7.8.8). Catalysed by CDP-diacylglycerol---serine O-phosphatidyltransferase: BWR19_17245.
Step 3: Phosphatidylserine => Phosphatidylethanolamine. Phosphatidylserine <=> Phosphatidylethanolamine + CO2 (R02055, EC 4.1.1.65). Catalysed by phosphatidylserine decarboxylase: BWR19_06015.

[Further reactions]
- 1,2-Diacyl-sn-glycerol => Phosphatidate. ATP + 1,2-Diacyl-sn-glycerol <=> ADP + Phosphatidate (R02240, EC 2.7.1.107). Catalysed by diacylglycerol kinase (ATP): BWR19_16860.
- Phosphatidylcholine => 1-Acyl-sn-glycero-3-phosphocholine. Phosphatidylcholine + H2O <=> 1-Acyl-sn-glycero-3-phosphocholine + Fatty acid (R01315, EC 3.1.1.4). Catalysed by phospholipase A1/A2: BWR19_13525.
- Phosphatidylcholine => 2-Acyl-sn-glycero-3-phosphocholine. Phosphatidylcholine + H2O <=> 2-Acyl-sn-glycero-3-phosphocholine + Fatty acid (R01316, EC 3.1.1.32). Catalysed by phospholipase A1/A2: BWR19_13525.
- sn-Glycero-3-phosphocholine => sn-Glycerol 3-phosphate + Choline. sn-Glycero-3-phosphocholine + H2O <=> Choline + sn-Glycerol 3-phosphate (R01030, EC 3.1.4.46). Catalysed by glycerophosphoryl diester phosphodiesterase: BWR19_06705, BWR19_10375, BWR19_18150.
- sn-Glycerol 3-phosphate <=> Glycerone phosphate. sn-Glycerol 3-phosphate + NAD+ <=> Glycerone phosphate + NADH + H+ (R00842, EC 1.1.1.94). Catalysed by glycerol-3-phosphate dehydrogenase (NAD(P)+): BWR19_13215.
- 1-Acyl-sn-glycerol 3-phosphate => Phosphatidate. Phosphatidate + CoA <=> 1-Acyl-sn-glycerol 3-phosphate + Acyl-CoA (R02241, EC 2.3.1.51). Catalysed by 1-acyl-sn-glycerol-3-phosphate acyltransferase: BWR19_17500.
- sn-Glycerol 3-phosphate <=> Glycerone phosphate. sn-Glycerol 3-phosphate + NADP+ <=> Glycerone phosphate + NADPH + H+ (R00844, EC 1.1.1.94). Catalysed by glycerol-3-phosphate dehydrogenase (NAD(P)+): BWR19_13215.
- sn-Glycerol 3-phosphate <=> Glycerone phosphate. sn-Glycerol 3-phosphate + FAD <=> Glycerone phosphate + FADH2 (R00848, EC 1.1.5.3). Catalysed by glycerol-3-phosphate dehydrogenase: BWR19_06300.
- sn-Glycerol 3-phosphate => 1-Acyl-sn-glycerol 3-phosphate. sn-Glycerol 3-phosphate + Acyl-CoA <=> 1-Acyl-sn-glycerol 3-phosphate + CoA (R00851, EC 2.3.1.15). Catalysed by glycerol-3-phosphate O-acyltransferase: BWR19_03255.
- sn-Glycerol 3-phosphate => CDP-glycerol. CTP + sn-Glycerol 3-phosphate <=> Diphosphate + CDP-glycerol (R00856, EC 2.7.7.39). Catalysed by glycerol-3-phosphate cytidylyltransferase: BWR19_08390, BWR19_08395.
- sn-Glycerol 3-phosphate => 1-Acyl-sn-glycerol 3-phosphate. Acyl phosphate + sn-Glycerol 3-phosphate <=> 1-Acyl-sn-glycerol 3-phosphate + Orthophosphate (R12241, EC 2.3.1.275). Catalysed by acyl phosphate:glycerol-3-phosphate acyltransferase: BWR19_03810.
- Phosphatidylserine => 2-Acyl-sn-glycero-3-phosphoserine. Phosphatidylserine + H2O <=> 2-Acyl-sn-glycero-3-phosphoserine + Fatty acid (R04034, EC 3.1.1.32). Catalysed by phospholipase A1/A2: BWR19_13525.
- Phosphatidylethanolamine => 1-Acyl-sn-glycero-3-phosphoethanolamine. Phosphatidylethanolamine + H2O <=> 1-Acyl-sn-glycero-3-phosphoethanolamine + Fatty acid (R02053, EC 3.1.1.4). Catalysed by phospholipase A1/A2: BWR19_13525.
- sn-Glycero-3-phosphoethanolamine => Ethanolamine + sn-Glycerol 3-phosphate. sn-Glycero-3-phosphoethanolamine + H2O <=> Ethanolamine + sn-Glycerol 3-phosphate (R01470, EC 3.1.4.46). Catalysed by glycerophosphoryl diester phosphodiesterase: BWR19_06705, BWR19_10375, BWR19_18150.
- Phosphatidylethanolamine => 2-Acyl-sn-glycero-3-phosphoethanolamine. Phosphatidylethanolamine + H2O <=> 2-Acyl-sn-glycero-3-phosphoethanolamine + Fatty acid (R02054, EC 3.1.1.32). Catalysed by phospholipase A1/A2: BWR19_13525.
- CDP-diacylglycerol => Phosphatidylglycerophosphate. CDP-diacylglycerol + sn-Glycerol 3-phosphate <=> CMP + Phosphatidylglycerophosphate (R01801, EC 2.7.8.5). Catalysed by CDP-diacylglycerol---glycerol-3-phosphate 3-phosphatidyltransferase: BWR19_10885.
- Phosphatidylglycerol => Cardiolipin. 2 Phosphatidylglycerol <=> Cardiolipin + Glycerol (R07390, EC 2.7.8.-). Catalysed by cardiolipin synthase A/B: BWR19_09315, BWR19_13650.

[Other genes on the map]
- BWR19_05520: phosphatidylglycerophosphatase
- BWR19_08360: phosphatidylglycerophosphatase
- BWR19_03260: cardiolipin synthase
- BWR19_04270: cardiolipin synthase

[Modules complete in this genome]
- Phosphatidylcholine (PC) biosynthesis, PE => PC (M00091)
- Phosphatidylethanolamine (PE) biosynthesis, PA => PS => PE (M00093)
